L-lysine biosynthesis VI in an organism or community that the file does not name
Subsystem of 376_genome (pavan-kumar-s/community_modelling), a genome-scale metabolic model of an organism or community that the file does not name. It holds 8 reactions and 7 genes.

reaction | equation | compartment | EC | gene rule | PMID
ATP:L-aspartate 4-phosphotransferase | ATP + L-Aspartate <-> ADP + 4-Phospho-L-aspartate | cytosol | 2.7.2.4 | NODE_1_1506543_1508960 | -
L-Aspartate-4-semialdehyde:NADP+ oxidoreductase (phosphorylating) | Phosphate + NADP + L-Aspartate4-semialdehyde <-> H+ + NADPH + 4-Phospho-L-aspartate | cytosol | 1.2.1.11 | NODE_1_1211632_1210637 | -
L-Aspartate-4-semialdehyde hydro-lyase (adding pyruvate and cyclizing) | Pyruvate + L-Aspartate4-semialdehyde -> H+ + H2O + (2S,4S)-4-Hydroxy-2,3,4,5-tetrahydrodipicolinate | cytosol | 4.3.3.7, 4.2.1.52 | NODE_3_1168_356 | -
2,3,4,5-Tetrahydrodipicolinate:NAD+ oxidoreductase | H+ + NADH + (2S,4S)-4-Hydroxy-2,3,4,5-tetrahydrodipicolinate -> H2O + NAD + tetrahydrodipicolinate | cytosol | 1.17.1.8, 1.3.1.26 | NODE_1_700516_699764 | -
2,3,4,5-Tetrahydrodipicolinate:NADP+ oxidoreductase | H+ + NADPH + (2S,4S)-4-Hydroxy-2,3,4,5-tetrahydrodipicolinate -> H2O + NADP + tetrahydrodipicolinate | cytosol | 1.17.1.8, 1.3.1.26 | NODE_1_700516_699764 | -
LL-2,6-Diaminoheptanedioate 2-epimerase | LL-2,6-Diaminopimelate <-> meso-2,6-Diaminopimelate | cytosol | 5.1.1.7 | NODE_3_492734_493516 | -
meso-2,6-diaminoheptanedioate carboxy-lyase (L-lysine-forming) | H+ + meso-2,6-Diaminopimelate -> CO2 + L-Lysine | cytosol | 4.1.1.20 | NODE_6_320758_321837 | -
LL-2,6-diaminoheptanedioate:2-oxoglutarate aminotransferase | 2-Oxoglutarate + LL-2,6-Diaminopimelate -> H+ + H2O + L-Glutamate + tetrahydrodipicolinate | cytosol | 2.6.1.83 | NODE_3_493598_494827 | -

Genes: NODE_6_320758_321837, NODE_1_1506543_1508960, NODE_1_1211632_1210637, NODE_3_1168_356, NODE_3_492734_493516, NODE_1_700516_699764, NODE_3_493598_494827